Energy Metabolism in Clostridium saccharogumia DSM 17460
Subsystem of EMBL GEMs Clostridium saccharogumia DSM 17460, a genome-scale metabolic model of Clostridium saccharogumia DSM 17460. It holds 5 reactions and 3 genes.
The model file names no subsystems; reactions are grouped by the subsystem or pathway that their identifiers have in BiGG, VMH, KEGG or MetaCyc, so a group may be only a fragment of its pathway.

1. Menaquinone:FAD oxidoreductase
   FADH2 + Menaquinone 8 → FAD + Menaquinol 8  (cytosol)

2. Quinon:iron(III) oxidoreductase
   2 Fe3+ [extracellular space] + Ubiquinol [cytosol] → 2 Fe2+ [extracellular space] + 2 H+ [extracellular space] + Ubiquinone [cytosol]

3. NADH dehydrogenase
   3 H+ [cytosol] + NADH [cytosol] + Ubiquinone [cytosol] → NAD+ [cytosol] + 2 H+ [extracellular space] + Ubiquinol [cytosol]
   Genes: WP_027088815.1

4. Ferredoxin NADH linked hydrogenase
   3 H+ + NADH + Ferredoxin (reduced form 4:2) → 2 H2 + NAD+ + Ferredoxin (oxidized form 4:2)  (cytosol)
   Genes: WP_027088814.1 and WP_027088815.1 and WP_027088823.1

5. Ferredoxin NADPH linked hydrogenase
   2 H2 + NADP+ + Ferredoxin (oxidized form 4:2) ⇌ 3 H+ + NADPH + Ferredoxin (reduced form 4:2)  (cytosol)
   Genes: WP_027088814.1 and WP_027088815.1 and WP_027088823.1